One subsystem of OptFlux repository model iLB1027_lipid, a genome-scale metabolic model of an organism that the file does not name: 1 reaction and 1 gene.
The model file names no subsystems; reactions are grouped by the subsystem or pathway that their identifiers have in BiGG, VMH, KEGG or MetaCyc, so a group may be only a fragment of its pathway.

- Fumarate [mitochondrion] + Succinate [cytoplasm] -> Succinate [mitochondrion] + Fumarate [cytoplasm]. Succinate:fumarate antiporter, encoded by G_309352.

Subsystem: FUM transport